One subsystem of newmethylococcus_new (xinlia/BuildGEM), a genome-scale metabolic model of an organism or community that the file does not name: 20 reactions and 21 genes.

1. ethanol:cytochrome c oxidoreductase, EC 1.1.2.7
   2 FerricytochromecL + Ethanol <-> 2 Hydron + Acetaldehyde + 2 FerrocytochromecL  (cytoplasm)
   Genes: MCA0779 and MCA0782

2. D-glyceraldehyde-3-phosphate:NAD+ oxidoreductase (phosphorylating), EC 1.2.1.12
   Phosphoric acid + NAD+ + Glyceraldehyde 3-phosphate <-> Hydron + Reduced nicotinamide adenine dinucleotide + D-Glycerate 1,3-diphosphate  (cytoplasm)
   Genes: MCA2598

3. ethanol:NAD+ oxidoreductase, EC 1.1.1.1
   NAD+ + Ethanol <-> Hydron + Reduced nicotinamide adenine dinucleotide + Acetaldehyde  (cytoplasm)
   Genes: MCA0775

4. ATP:3-phospho-D-glycerate 1-phosphotransferase, EC 2.7.2.3
   ATP + 3-Phosphoglycerate <-> Adenosine 5'-diphosphate + D-Glycerate 1,3-diphosphate  (cytoplasm)
   Genes: MCA2021

5. ATP:alpha-D-glucose 6-phosphotransferase, EC 2.7.1.2
   ATP + Alpha-D-Glucose <-> Adenosine 5'-diphosphate + alpha-D-Glucose 6-phosphate  (cytoplasm)
   Genes: MCA0561

6. alpha-D-Glucose 6-phosphate ketol-isomerase, EC 5.3.1.9
   alpha-D-Glucose 6-phosphate <-> beta-D-Fructose 6-phosphate  (cytoplasm)
   Genes: MCA1247

7. ATP:D-fructose-6-phosphate 1-phosphotransferase, EC 2.7.1.11
   ATP + beta-D-Fructose 6-phosphate -> Adenosine 5'-diphosphate + beta-D-Fructose 1,6-bisphosphate  (cytoplasm)
   Genes: MCA1251

8. beta-D-fructose-1,6-bisphosphate D-glyceraldehyde-3-phosphate-lyase (glycerone-phosphate-forming), EC 4.1.2.13
   beta-D-Fructose 1,6-bisphosphate <-> 3-Hydroxy-2-oxopropyl phosphate + Glyceraldehyde 3-phosphate  (cytoplasm)
   Genes: MCA3041 or MCA3047

9. D-glyceraldehyde-3-phosphate aldose-ketose-isomerase, EC 5.3.1.1
   Glyceraldehyde 3-phosphate <-> 3-Hydroxy-2-oxopropyl phosphate  (cytoplasm)
   Genes: MCA0674

10. beta-D-Glucose 6-phosphate ketol-isomerase, EC 5.3.1.9
   Beta-D-Glucose 6-phosphate <-> beta-D-Fructose 6-phosphate  (cytoplasm)
   Genes: MCA1247

11. alpha-D-Glucose 6-phosphate ketol-isomerase, EC 5.3.1.9
   alpha-D-Glucose 6-phosphate <-> Beta-D-Glucose 6-phosphate  (cytoplasm)
   Genes: MCA1247

12. alpha-D-Glucose 1-phosphate 1,6-phosphomutase, EC 5.4.2.2
   D-Glucose 1-phosphate <-> alpha-D-Glucose 6-phosphate  (cytoplasm)
   Genes: MCA0607 or MCA2782

13. Dihydrolipoamide:NAD+ oxidoreductase, EC 1.8.1.4
   NAD+ + Dihydrothioctamide -> Hydron + Reduced nicotinamide adenine dinucleotide + Thioctic acid amide  (cytoplasm)
   Genes: MCA3002

14. ATP:beta-D-glucose 6-phosphotransferase, EC 2.7.1.2
   ATP + Beta-D-Glucose -> Adenosine 5'-diphosphate + Beta-D-Glucose 6-phosphate  (cytoplasm)
   Genes: MCA0561

15. D-phosphoglycerate 2,3-phosphomutase, EC 5.4.2.12
   2-Phospho-(R)-glycerate <-> 3-Phosphoglycerate  (cytoplasm)
   Genes: MCA0753

16. pyruvate:ferredoxin 2-oxidoreductase (CoA-acetylating), EC 1.2.7.1
   CoA + pyruvic acid + 2 Oxidizedferredoxin -> 2 Hydron + CO2 + Acetyl coenzyme A + 2 Reducedferredoxin  (cytoplasm)
   Genes: MCA0769

17. 2-phospho-D-glycerate hydro-lyase (phosphoenolpyruvate-forming), EC 4.2.1.11
   2-Phospho-(R)-glycerate <-> H2O + Phosphoenolpyruvate  (cytoplasm)
   Genes: MCA1933 or MCA2515

18. Acetate:CoA ligase (AMP-forming), EC 6.2.1.1
   ATP + CoA + Acetic acid -> Diphosphoric acid + Acetyl coenzyme A + Adenosine 5'-monophosphate  (cytoplasm)
   Genes: MCA2043

19. ATP:pyruvate 2-O-phosphotransferase, EC 2.7.1.40
   ATP + pyruvic acid -> Adenosine 5'-diphosphate + Phosphoenolpyruvate  (cytoplasm)
   Genes: MCA2597

20. pyruvate:thiamin diphosphate acetaldehydetransferase (decarboxylating), EC 1.2.4.1, 2.2.1.6
   pyruvic acid + Thiamin diphosphate -> CO2 + 2-(alpha-Hydroxyethyl)thiamine diphosphate;  (cytoplasm)
   Genes: MCA3000

Genes: MCA0779, MCA0782, MCA1251, MCA1247, MCA0561, MCA3002, MCA0753, MCA2021, MCA0769, MCA3041, MCA3047, MCA2598, MCA0674, MCA0607, MCA2782, MCA0775, MCA1933, MCA2515, MCA2043, MCA2597, MCA3000

Subsystem: Glycolysis / Gluconeogenesis